Vanee2010 - Genome-scale metabolic model of Cryptosporidium hominis (iNV213) (maureencarey/paradigm): Threonine and Lysine Metabolism
Organism: an organism or community that the file does not name
3 reactions.
The model file names no subsystems; reactions are grouped by the subsystem or pathway that their identifiers have in BiGG, VMH, KEGG or MetaCyc, so a group may be only a fragment of its pathway.

reaction | equation | compartment | EC | gene rule | PMID
R_AASAD1: L aminoadipate semialdehyde dehydrogenase  NADPH | L2aadp + atp + h + nadph → L2aadp6sa + amp + nadp + ppi | cytoplasm | 1.2.1.95, 1.2.1. | - | -
R_AASAD2: L aminoadipate semialdehyde dehydrogenase  NADH | L2aadp + atp + h + nadh → L2aadp6sa + amp + nad + ppi | cytoplasm | 1.2.1.31 | - | -
R_HSK: Homoserine kinase | atp + hom-L → adp + h + phom | cytoplasm | 2.7.1.39 | - | -